One subsystem of Path2Models BMID000000141817, a genome-scale metabolic model of Orientia tsutsugamushi (strain Ikeda): 19 reactions and 9 genes.
The model assigns no subsystems; reactions are grouped by the KEGG pathway of their KEGG reaction, so a group may be only a fragment of its pathway. Arrows are two-way because the pipeline did not curate directions.

- H(+) + 2-methoxy-6-(all-trans-octaprenyl)phenol + S-adenosyl-L-homocysteine <=> S-adenosyl-L-methionine + 3-(all-trans-octaprenyl)benzene-1,2-diol in the intracellular. S-adenosyl-L-methionine:3-(all-trans-octaprenyl)benzene-1,2-diol 2-O-methyltransferase (EC 2.1.1.222, 2.1.1.64), encoded by OTT_0926.
- 3-(all-trans-octaprenyl)benzene-1,2-diol + H2O + NADP(+) <=> H(+) + 2-octaprenylphenol + dioxygen + NADPH in the intracellular. R04987 (EC 1.14.13.-), encoded by OTT_0619.
- H(+) + 4-hydroxy-3-octaprenylbenzoate <=> CO(2) + 2-octaprenylphenol in the intracellular. 3-octaprenyl-4-hydroxybenzoate carboxy-lyase (EC 4.1.1.-), encoded by OTT_1083 or OTT_1577.
- H(+) + 4-Hydroxy-3-polyprenylbenzoate <=> CO(2) + 2-Polyprenylphenol in the intracellular. 4-hydroxy-3-polyprenylbenzoate carboxy-lyase (EC 4.1.1.-), encoded by OTT_1083 or OTT_1577.
- H2O + NADP(+) + 2-Polyprenyl-6-hydroxyphenol <=> H(+) + dioxygen + 2-Polyprenylphenol + NADPH in the intracellular. 2-polyprenylphenol,NADPH:oxygen oxidoreductase (6-hydroxylating), encoded by OTT_0619.
- H2O + NADP(+) + 2-Polyprenyl-3-methyl-5-hydroxy-6-methoxy-1,4-benzoquinone <=> H(+) + dioxygen + NADPH + 2-Polyprenyl-3-methyl-6-methoxy-1,4-benzoquinone in the intracellular. R08775 (EC 1.14.13.-), encoded by OTT_1342.
- S-adenosyl-L-homocysteine + 2-Polyprenyl-3-methyl-6-methoxy-1,4-benzoquinone <=> S-adenosyl-L-methionine + 2-Polyprenyl-6-methoxy-1,4-benzoquinone in the intracellular. R08774 (EC 2.1.1.201), encoded by OTT_0618.
- H2O + 2-Polyprenyl-6-methoxy-1,4-benzoquinone <=> dioxygen + 2-Polyprenyl-6-methoxyphenol in the intracellular. R08773 (EC 1.14.13.-), encoded by OTT_1350.
- H(+) + S-adenosyl-L-homocysteine + 2-Polyprenyl-6-methoxyphenol <=> S-adenosyl-L-methionine + 2-Polyprenyl-6-hydroxyphenol in the intracellular. S-adenosyl-L-methionine:3-polyprenylcatechol 1-O-methyltransferase (EC 2.1.1.222), encoded by OTT_0926.
- S-adenosyl-L-homocysteine + Ubiquinone <=> S-adenosyl-L-methionine + 2-Polyprenyl-3-methyl-5-hydroxy-6-methoxy-1,4-benzoquinone in the intracellular. R08781 (EC 2.1.1.114, 2.1.1.64), encoded by OTT_0926.
- H(+) + S-adenosyl-L-homocysteine + Ubiquinone-8 <=> S-adenosyl-L-methionine + 5-hydroxy-6-methoxy-3-methyl-2-octaprenyl-1,4-benzoquinone in the intracellular. R05614 (EC 2.1.1.64), encoded by OTT_0926.
- H(+) + Phylloquinone + S-adenosyl-L-homocysteine <=> S-adenosyl-L-methionine + demethylphylloquinone in the intracellular. R06859 (EC 2.1.1.163), encoded by OTT_0618.
- H(+) + S-adenosyl-L-homocysteine + Menaquinone <=> S-adenosyl-L-methionine + 2-Demethylmenaquinone in the intracellular. S-adenosyl-L-methione:demethylmenaquinone methyltransferase (EC 2.1.1.163), encoded by OTT_0618.
- H(+) + S-adenosyl-L-homocysteine + 2-Octaprenyl-3-methyl-6-methoxy-1,4-benzoquinone <=> S-adenosyl-L-methionine + 6-methoxy-2-octaprenyl-1,4-benzoquinone in the intracellular. methyltransferase (EC 2.1.1.163, 2.1.1.201), encoded by OTT_0618.
- 2-methoxy-6-(all-trans-octaprenyl)phenol + dioxygen + NADPH <=> 6-methoxy-2-octaprenyl-1,4-benzoquinone + H2O + NADP(+) in the intracellular. R04989 (EC 1.14.13.-), encoded by OTT_1350.
- H(+) + H2O + NADP(+) + 2-Hexaprenyl-3-methyl-5-hydroxy-6-methoxy-1,4-benzoquinone <=> H(+) + dioxygen + NADPH + 2-Hexaprenyl-3-methyl-6-methoxy-1,4-benzoquinone in the intracellular. R04984 (EC 1.14.13.-), encoded by OTT_1342.
- 2-oxoglutarate + L-tyrosine zwitterion <=> 3-(4-hydroxyphenyl)pyruvate + L-glutamate in the intracellular. L-tyrosine:2-oxoglutarate aminotransferase (EC 2.6.1.1, 2.6.1.5, 2.6.1.57, 2.6.1.9), encoded by OTT_1170.
- H(+) + diphosphate(3-) + 4-Hydroxy-3-polyprenylbenzoate <=> 4-hydroxybenzoate + all-trans-Polyprenyl diphosphate in the intracellular. Polyisopentenylpyrolinate:4-hydroxybenzoate nonaprenyltransferase (EC 2.5.1.-, 2.5.1.39), encoded by OTT_1395.
- 4-hydroxybenzoate + all-trans-Octaprenyl diphosphate <=> diphosphate(3-) + 4-hydroxy-3-octaprenylbenzoate in the intracellular. all-trans-octaprenyl-diphosphate:4-hydroxybenzoate 3-octaprenyltransferase (EC 2.5.1.-, 2.5.1.39), encoded by OTT_1395.

Genes: OTT_0926, OTT_0619, OTT_1083, OTT_1577, OTT_1395, OTT_0618, OTT_1342, OTT_1350, OTT_1170

Subsystem: Ubiquinone and other terpenoid-quinone biosynthesis